Gut microbiome atlas model msp_0315: Cyanoamino acid metabolism
Organism: Firmicutes bacterium CAG:145 (metagenomic species pangenome msp_0315)
3 reactions.
The model file names no subsystems; reactions are grouped by the subsystem or pathway that their identifiers have in BiGG, VMH, KEGG or MetaCyc, so a group may be only a fragment of its pathway.

- NH3 + L-Glutamate -> 2 H2O + H+ + 4-Amino-4-cyanobutanoic acid in the cytosol. gamma-Amino-gamma-cyanobutanoate aminohydrolase (EC 3.5.5.1), no gene assigned.
- NH3 + Alanine -> 2 H2O + H+ + alpha-Aminopropiononitrile in the cytosol. alpha-Aminopropiononitrile aminohydrolase (EC 3.5.5.1), no gene assigned.
- NH3 + L-Alanine -> 2 H2O + H+ + alpha-Aminopropiononitrile in the cytosol. nitrilase (EC 3.5.5.1), no gene assigned.